Plant polysaccharide degradation in Enterococcus faecium UAA951
Subsystem of AGORA2 Enterococcus faecium UAA951, a genome-scale metabolic model of Enterococcus faecium UAA951, version 2.01. It holds 7 reactions and 4 genes.

1. arabinotriose arabinosidase, EC 3.2.1.55
   Arabinotriose + 2 H2O -> 3 L-arabinose  (extracellular space)
   Genes: U9I_RS15340 or U9I_RS15365

2. a-galactosidase (melibiose), EC 3.2.1.22
   H2O + Melibiose -> D-Galactose + D-glucose  (cytosol)
   Genes: U9I_RS09035 or U9I_RS03840

3. a-galactosidase (stachyose), EC 3.2.1.22
   H2O + Stachyose <-> D-Galactose + Raffinose  (cytosol)
   Genes: U9I_RS03840 or U9I_RS09035

4. Raffinose galactohydrolase, EC 3.2.1.22
   H2O + Raffinose -> D-Galactose + Sucrose  (cytosol)
   Genes: U9I_RS09035 or U9I_RS03840

5. Beta-2-1 fructan degradation, extracellular, EC 3.2.1.65
   2 H2O + Kestose (2 fru, 1 glc inulin-type fructo-oligosaccharide) -> 2 D-Fructose + D-glucose  (extracellular space)

6. Beta-2-1 fructan degradation, extracellular, EC 3.2.1.65
   4 H2O + Kestopentaose (4 fru, 1 glc inulin-type fructo-oligosaccharide) -> 4 D-Fructose + D-glucose  (extracellular space)

7. Beta-2-1 fructan degradation, extracellular, EC 3.2.1.65
   3 H2O + Kestotetraose (3 fru, 1 glc inulin-type fructo-oligosaccharide) -> 3 D-Fructose + D-glucose  (extracellular space)

Genes: U9I_RS15340, U9I_RS15365, U9I_RS09035, U9I_RS03840